One subsystem of CLIB215 (cdanielmachado/yeast_36_strains), a genome-scale metabolic model of Saccharomyces cerevisiae S288C: 6 reactions and 6 genes.
The model file names no subsystems; reactions are grouped by the subsystem or pathway that their identifiers have in BiGG, VMH, KEGG or MetaCyc, so a group may be only a fragment of its pathway.

- FMN + H2O → Phosphate + Riboflavin in the extracellular space. Acid phosphatase  extracellular  secreted (EC 3.1.3.102, 3.1.3.2), encoded by PHO5 or PHO11.
- GTP + 3 H2O → 2 5 Diamino 6 hydroxy 4 5 phosphoribosylamino pyrimidine + Formate + 2 H+ + Diphosphate in the cytosol. GTP cyclohydrolase II, encoded by RIB1.
- 2 5 Diamino 6 hydroxy 4 5 phosphoribosylamino pyrimidine + H+ + NADPH → 2 5 diamino 6 ribitylamino 4 3H pyrimidinone 5 phosphate + NADP+ in the cytosol. 2 5 diamino 6 ribosylamino 4 3H  pyrimidinone 5  phosphate reductase  nadph, encoded by RIB7.
- 2 5 diamino 6 ribitylamino 4 3H pyrimidinone 5 phosphate + H2O + H+ → 5-Amino-6-(5'-phosphoribitylamino)uracil + Ammonium in the cytosol. 2 5 diamino 6 ribitylamino 4 3H  pyrimidinone 5  phosphate deaminase, encoded by RIB2.
- ATP + Riboflavin → ADP + FMN + H+ in the mitochondria. Riboflavin kinase  mitochondrial (EC 2.7.1.26), encoded by FMN1.
- ATP + FMN + H+ → FAD + Diphosphate in the mitochondria. FMN adenylyltransferase (EC 2.7.7.2), no gene assigned.

Subsystem: Riboflavin metabolism